Fatty acid synthesis in Pseudomonas aeruginosa 19BR (part 2 of 2)
Subsystem of AGORA2 Pseudomonas aeruginosa 19BR, a genome-scale metabolic model of Pseudomonas aeruginosa 19BR, version 2.01. It holds 138 reactions and 64 genes.
Reactions are grouped by the subsystem they have in other AGORA2 strains.

- ATP + CoA + octadecenoate (n-C18:1) => AMP + Octadecenoyl-CoA (n-C18:1CoA) + Diphosphate in the cytoplasm. C181 Fatty Acid Activation (EC 6.2.1.3), encoded by WP_003091644.1 or WP_003103012.1 or IAI_RS0112935 or IAI_RS0116990 or IAI_RS0113895 or WP_003091643.1 or IAI_RS0108445 or IAI_RS0121910 or IAI_RS0112815 or IAI_RS0119115 or IAI_RS0119120.
- ATP + CoA + Fatty acid (Anteiso-C15:0) <=> fa4coa,Anteiso-C15:0 CoA Anteisopentadecanoyl-CoA + AMP + Diphosphate in the cytoplasm. fatty-acid--CoA ligase (ANTEISO15) (EC 6.2.1.3), encoded by WP_003103012.1 or WP_003091644.1 or IAI_RS0113895 or IAI_RS0116990 or IAI_RS0112935 or IAI_RS0119115 or IAI_RS0112815 or IAI_RS0108445 or IAI_RS0121910 or WP_003091643.1 or IAI_RS0119120.
- ATP + CoA + Fatty acid (Anteiso-C17:0) <=> fa12coa,Anteiso-C17:0 CoA Anteisoheptadecanoyl-CoA + AMP + Diphosphate in the cytoplasm. fatty-acid--CoA ligase (ANTEISO17) (EC 6.2.1.3), encoded by IAI_RS0119120 or IAI_RS0112815 or IAI_RS0119115 or IAI_RS0108445 or IAI_RS0121910 or WP_003091643.1 or IAI_RS0113895 or IAI_RS0116990 or IAI_RS0112935 or WP_003103012.1 or WP_003091644.1.
- ATP + CoA + Fatty acid (Iso-C14:0) <=> AMP + fa1coa,Iso-C14:0 CoA Isotetradecanoyl-CoA + Diphosphate in the cytoplasm. fatty-acid--CoA ligase (ISO14) (EC 6.2.1.3), encoded by IAI_RS0119120 or IAI_RS0119115 or IAI_RS0112815 or WP_003091643.1 or IAI_RS0108445 or IAI_RS0121910 or IAI_RS0113895 or IAI_RS0112935 or IAI_RS0116990 or WP_003103012.1 or WP_003091644.1.
- ATP + CoA + Fatty acid (Iso-C15:0) <=> AMP + fa3coa,Iso-C15:0 CoA Isopentadecanoyl-CoA + Diphosphate in the cytoplasm. fatty-acid--CoA ligase (ISO15) (EC 6.2.1.3), encoded by WP_003091643.1 or IAI_RS0108445 or IAI_RS0121910 or IAI_RS0112815 or IAI_RS0119115 or IAI_RS0119120 or WP_003091644.1 or WP_003103012.1 or IAI_RS0112935 or IAI_RS0116990 or IAI_RS0113895.
- ATP + CoA + Fatty acid (iso-C16:0) <=> AMP + fa6coa,Iso-C16:0 CoA Isohexadecanoyl-CoA + Diphosphate in the cytoplasm. fatty-acid--CoA ligase (ISO16) (EC 6.2.1.3), encoded by IAI_RS0119120 or IAI_RS0119115 or IAI_RS0112815 or IAI_RS0121910 or IAI_RS0108445 or WP_003091643.1 or IAI_RS0113895 or IAI_RS0116990 or IAI_RS0112935 or WP_003103012.1 or WP_003091644.1.
- ATP + CoA + Fatty acid (Iso-C17:0) <=> AMP + fa11coa, Iso-C17:0 CoA Isoheptadecanoyl-CoA + Diphosphate in the cytoplasm. fatty-acid--CoA ligase (ISO17) (EC 6.2.1.3), encoded by WP_003103012.1 or WP_003091644.1 or IAI_RS0113895 or IAI_RS0112935 or IAI_RS0116990 or IAI_RS0112815 or IAI_RS0119115 or WP_003091643.1 or IAI_RS0108445 or IAI_RS0121910 or IAI_RS0119120.
- ATP + CoA + Isobutyrate, 2-Methylpropanoate => AMP + isobutyryl-CoA(4-) + Diphosphate in the cytoplasm. fatty-acid-CoA ligase (isobutyrate) (EC 6.2.1.3), no gene assigned.
- ATP + CoA + Isovalerate, 3-Methylbutanoate => AMP + Isovaleryl-CoA + Diphosphate in the cytoplasm. fatty-acid-CoA ligase (isovalerate) (EC 6.2.1.3), no gene assigned.
- Acetoacetyl-CoA + H+ + NADH <=> (S)-3-hydroxybutanoyl-CoA(4-) + NAD+ in the cytoplasm. 3-hydroxyacyl-CoA dehydrogenase (acetoacetyl-CoA) (EC 1.1.1.35), encoded by ((IAI_RS0108500 or WP_003457758.1 or IAI_RS0109060 or IAI_RS0113880 or WP_003100703.1 or IAI_RS0117615 or WP_019726071.1 or WP_019726588.1 or IAI_RS0129710 or WP_003102518.1 or WP_003123194.1 or IAI_RS0130735) and (IAI_RS0103890 or IAI_RS0109060)) or IAI_RS0129710 or WP_003102518.1 or WP_003123194.1 or IAI_RS0130735 or WP_003100703.1 or IAI_RS0117615 or WP_019726071.1 or WP_019726588.1 or IAI_RS0113880 or IAI_RS0108500 or WP_003457758.1 or IAI_RS0109060.
- (S)-3-hydroxybutanoyl-CoA(4-) <=> crotonoyl-CoA(4-) + H2O in the cytoplasm. 3-hydroxyacyl-CoA dehydratase (3-hydroxybutanoyl-CoA) (EC 4.2.1.17), encoded by WP_003104155.1 or WP_003114421.1 or WP_003087972.1 or IAI_RS0124585 or WP_003091874.1 or WP_003093932.1 or IAI_RS0119800 or IAI_RS0129710 or IAI_RS0116725 or WP_003449957.1 or WP_017002180.1 or WP_019725836.1 or WP_003085498.1 or WP_003086299.1 or IAI_RS0128590 or WP_003087759.1 or IAI_RS0116075 or WP_003116159.1 or IAI_RS0106470 or IAI_RS0117615 or WP_003086719.1.
- 3-Oxohexanoyl-CoA + H+ + NADH <=> (S)-3-Hydroxyhexanoyl-CoA + NAD+ in the cytoplasm. 3-hydroxyacyl-CoA dehydrogenase (3-oxohexanoyl-CoA) (EC 1.1.1.35), encoded by ((IAI_RS0103890 or IAI_RS0109060) and (IAI_RS0108500 or IAI_RS0109060 or WP_003457758.1 or IAI_RS0113880 or WP_019726071.1 or IAI_RS0117615 or WP_003100703.1 or WP_019726588.1 or WP_003123194.1 or IAI_RS0129710 or WP_003102518.1 or IAI_RS0130735)) or IAI_RS0113880 or IAI_RS0108500 or WP_003457758.1 or IAI_RS0109060 or IAI_RS0129710 or WP_003102518.1 or WP_003123194.1 or IAI_RS0130735 or IAI_RS0117615 or WP_003100703.1 or WP_019726071.1 or WP_019726588.1.
- 3-Oxooctanoyl-CoA + H+ + NADH <=> (S)-3-Hydroxyoctanoyl-CoA + NAD+ in the cytoplasm. 3-hydroxyacyl-CoA dehydrogenase (3-oxooctanoyl-CoA) (EC 1.1.1.35), encoded by ((WP_003100703.1 or IAI_RS0117615 or WP_019726071.1 or WP_019726588.1 or WP_003102518.1 or IAI_RS0129710 or WP_003123194.1 or IAI_RS0130735 or IAI_RS0108500 or WP_003457758.1 or IAI_RS0109060 or IAI_RS0113880) and (IAI_RS0103890 or IAI_RS0109060)) or WP_003457758.1 or IAI_RS0109060 or IAI_RS0108500 or IAI_RS0113880 or WP_019726588.1 or WP_003100703.1 or IAI_RS0117615 or WP_019726071.1 or IAI_RS0130735 or IAI_RS0129710 or WP_003102518.1 or WP_003123194.1.
- (S)-3-Hydroxyoctanoyl-CoA <=> H2O + trans-Oct-2-enoyl-CoA in the cytoplasm. 3-hydroxyacyl-CoA dehydratase (3-hydroxyoctanoyl-CoA) (EC 4.2.1.17), encoded by WP_003086719.1 or IAI_RS0117615 or IAI_RS0106470 or WP_003116159.1 or IAI_RS0116075 or IAI_RS0128590 or WP_003087759.1 or WP_003086299.1 or WP_019725836.1 or WP_003085498.1 or WP_017002180.1 or WP_003449957.1 or IAI_RS0129710 or IAI_RS0116725 or IAI_RS0119800 or WP_003093932.1 or WP_003091874.1 or IAI_RS0124585 or WP_003114421.1 or WP_003087972.1 or WP_003104155.1.
- H+ + NADH + trans-Oct-2-enoyl-CoA => NAD+ + Octanoyl-CoA (n-C8:0CoA) in the cytoplasm. acyl-CoA dehydrogenase (octanoyl-CoA), reversed (EC 1.3.8.7, 1.3.8.8), encoded by IAI_RS0108020 or IAI_RS0110545 or IAI_RS0112460 or IAI_RS0114990 or IAI_RS0116585.
- 3-Oxodecanoyl-CoA + H+ + NADH <=> (S)-3-Hydroxydecanoyl-CoA + NAD+ in the cytoplasm. 3-hydroxyacyl-CoA dehydrogenase (3-oxodecanoyl-CoA) (EC 1.1.1.35), encoded by ((WP_019726588.1 or WP_019726071.1 or WP_003100703.1 or IAI_RS0117615 or IAI_RS0130735 or WP_003123194.1 or WP_003102518.1 or IAI_RS0129710 or IAI_RS0109060 or WP_003457758.1 or IAI_RS0108500 or IAI_RS0113880) and (IAI_RS0109060 or IAI_RS0103890)) or IAI_RS0109060 or WP_003457758.1 or IAI_RS0108500 or IAI_RS0113880 or WP_019726588.1 or WP_019726071.1 or IAI_RS0117615 or WP_003100703.1 or IAI_RS0130735 or WP_003123194.1 or IAI_RS0129710 or WP_003102518.1.
- (S)-3-Hydroxydecanoyl-CoA <=> trans-Dec-2-enoyl-CoA + H2O in the cytoplasm. 3-hydroxyacyl-CoA dehydratase (3-hydroxydecanoyl-CoA) (EC 4.2.1.17), encoded by WP_003086719.1 or IAI_RS0116075 or IAI_RS0117615 or IAI_RS0106470 or WP_003116159.1 or WP_019725836.1 or WP_003085498.1 or WP_003087759.1 or IAI_RS0128590 or WP_003086299.1 or WP_003449957.1 or WP_017002180.1 or IAI_RS0119800 or IAI_RS0129710 or IAI_RS0116725 or WP_003093932.1 or WP_003091874.1 or IAI_RS0124585 or WP_003104155.1 or WP_003087972.1 or WP_003114421.1.
- trans-Dec-2-enoyl-CoA + H+ + NADH => Decanoyl-CoA (n-C10:0CoA) + NAD+ in the cytoplasm. acyl-CoA dehydrogenase (decanoyl-CoA), reversed (EC 1.3.8.7, 1.3.8.8), encoded by IAI_RS0110545 or IAI_RS0112460 or IAI_RS0108020 or IAI_RS0116585 or IAI_RS0114990.
- 3-Oxododecanoyl-CoA + H+ + NADH <=> (S)-3-Hydroxydodecanoyl-CoA + NAD+ in the cytoplasm. 3-hydroxyacyl-CoA dehydrogenase (3-oxododecanoyl-CoA) (EC 1.1.1.35), encoded by ((WP_003457758.1 or IAI_RS0109060 or IAI_RS0108500 or IAI_RS0113880 or WP_019726588.1 or WP_003100703.1 or IAI_RS0117615 or WP_019726071.1 or IAI_RS0130735 or IAI_RS0129710 or WP_003102518.1 or WP_003123194.1) and (IAI_RS0109060 or IAI_RS0103890)) or IAI_RS0113880 or IAI_RS0108500 or IAI_RS0109060 or WP_003457758.1 or WP_003123194.1 or WP_003102518.1 or IAI_RS0129710 or IAI_RS0130735 or WP_019726071.1 or IAI_RS0117615 or WP_003100703.1 or WP_019726588.1.
- (S)-3-Hydroxydodecanoyl-CoA <=> trans-Dodec-2-enoyl-CoA + H2O in the cytoplasm. 3-hydroxyacyl-CoA dehydratase (3-hydroxydodecanoyl-CoA) (EC 4.2.1.17), encoded by IAI_RS0124585 or WP_003087972.1 or WP_003114421.1 or WP_003104155.1 or IAI_RS0129710 or IAI_RS0116725 or IAI_RS0119800 or WP_003093932.1 or WP_003091874.1 or WP_003087759.1 or IAI_RS0128590 or WP_003086299.1 or WP_003085498.1 or WP_019725836.1 or WP_003449957.1 or WP_017002180.1 or WP_003086719.1 or IAI_RS0117615 or WP_003116159.1 or IAI_RS0106470 or IAI_RS0116075.
- trans-Dodec-2-enoyl-CoA + H+ + NADH => Dodecanoyl-CoA (n-C12:0CoA) + NAD+ in the cytoplasm. acyl-CoA dehydrogenase (dodecanoyl-CoA), reversed (EC 1.3.8.7, 1.3.8.8), encoded by IAI_RS0116585 or IAI_RS0114990 or IAI_RS0108020 or IAI_RS0110545 or IAI_RS0112460.
- 3-Oxotetradecanoyl-CoA + H+ + NADH <=> (S)-3-Hydroxytetradecanoyl-CoA + NAD+ in the cytoplasm. 3-hydroxyacyl-CoA dehydrogenase (3-oxotetradecanoyl-CoA) (EC 1.1.1.35), encoded by ((IAI_RS0109060 or WP_003457758.1 or IAI_RS0108500 or IAI_RS0113880 or WP_019726588.1 or WP_019726071.1 or WP_003100703.1 or IAI_RS0117615 or IAI_RS0130735 or WP_003123194.1 or WP_003102518.1 or IAI_RS0129710) and (IAI_RS0109060 or IAI_RS0103890)) or IAI_RS0113880 or IAI_RS0109060 or WP_003457758.1 or IAI_RS0108500 or IAI_RS0130735 or WP_003123194.1 or WP_003102518.1 or IAI_RS0129710 or WP_019726588.1 or WP_019726071.1 or WP_003100703.1 or IAI_RS0117615.
- (S)-3-Hydroxytetradecanoyl-CoA <=> H2O + trans-Tetradec-2-enoyl-CoA in the cytoplasm. 3-hydroxyacyl-CoA dehydratase (3-hydroxytetradecanoyl-CoA) (EC 4.2.1.17), encoded by IAI_RS0116075 or IAI_RS0117615 or IAI_RS0106470 or WP_003116159.1 or WP_003086719.1 or WP_003449957.1 or WP_017002180.1 or WP_003085498.1 or WP_019725836.1 or IAI_RS0128590 or WP_003087759.1 or WP_003086299.1 or WP_003091874.1 or WP_003093932.1 or IAI_RS0119800 or IAI_RS0116725 or IAI_RS0129710 or WP_003104155.1 or WP_003114421.1 or WP_003087972.1 or IAI_RS0124585.
- H+ + NADH + trans-Tetradec-2-enoyl-CoA => NAD+ + Tetradecanoyl-CoA (n-C14:0CoA) in the cytoplasm. acyl-CoA dehydrogenase (tetradecanoyl-CoA), reversed (EC 1.3.8.7, 1.3.8.8), encoded by IAI_RS0108020 or IAI_RS0110545 or IAI_RS0112460 or IAI_RS0114990 or IAI_RS0116585.
- 3-oxopalmitoyl-CoA(4-) + H+ + NADH <=> (S)-3-Hydroxyhexadecanoyl-CoA + NAD+ in the cytoplasm. 3-hydroxyacyl-CoA dehydrogenase (3-oxohexadecanoyl-CoA) (EC 1.1.1.35), encoded by ((IAI_RS0130735 or WP_003123194.1 or WP_003102518.1 or IAI_RS0129710 or WP_019726588.1 or WP_019726071.1 or IAI_RS0117615 or WP_003100703.1 or IAI_RS0113880 or IAI_RS0109060 or WP_003457758.1 or IAI_RS0108500) and (IAI_RS0103890 or IAI_RS0109060)) or IAI_RS0109060 or WP_003457758.1 or IAI_RS0108500 or IAI_RS0113880 or WP_019726588.1 or WP_019726071.1 or IAI_RS0117615 or WP_003100703.1 or IAI_RS0130735 or WP_003123194.1 or IAI_RS0129710 or WP_003102518.1.
- (S)-3-Hydroxyhexadecanoyl-CoA <=> H2O + trans-Hexadec-2-enoyl-CoA in the cytoplasm. 3-hydroxyacyl-CoA dehydratase (3-hydroxyhexadecanoyl-CoA) (EC 4.2.1.17), encoded by IAI_RS0129710 or IAI_RS0116725 or IAI_RS0119800 or WP_003091874.1 or WP_003093932.1 or IAI_RS0124585 or WP_003114421.1 or WP_003087972.1 or WP_003104155.1 or WP_003086719.1 or IAI_RS0117615 or WP_003116159.1 or IAI_RS0106470 or IAI_RS0116075 or WP_003087759.1 or IAI_RS0128590 or WP_003086299.1 or WP_003085498.1 or WP_019725836.1 or WP_003449957.1 or WP_017002180.1.
- H+ + trans-Hexadec-2-enoyl-CoA + NADH => NAD+ + Palmitoyl-CoA (n-C16:0CoA) in the cytoplasm. acyl-CoA dehydrogenase (hexadecanoyl-CoA), irreversible (EC 1.3.8.7, 1.3.8.8), encoded by IAI_RS0108020 or IAI_RS0110545 or IAI_RS0112460 or IAI_RS0114990 or IAI_RS0116585.
- (3S)-3-Hydroxyadipyl-CoA + NAD+ => H+ + NADH + 3-Oxoadipyl-CoA in the cytoplasm. 3-hydroxyadipyl-CoA dehydrogenase (NADH) (EC 1.1.1.35), encoded by ((IAI_RS0109060 or IAI_RS0103890) and (WP_003123194.1 or IAI_RS0129710 or WP_003102518.1 or IAI_RS0130735 or WP_019726071.1 or IAI_RS0117615 or WP_003100703.1 or WP_019726588.1 or IAI_RS0113880 or IAI_RS0108500 or IAI_RS0109060 or WP_003457758.1)) or WP_019726588.1 or WP_019726071.1 or WP_003100703.1 or IAI_RS0117615 or IAI_RS0130735 or WP_003123194.1 or WP_003102518.1 or IAI_RS0129710 or IAI_RS0109060 or WP_003457758.1 or IAI_RS0108500 or IAI_RS0113880.
- Acetyl-ACP + H+ + Malonyl-[acyl-carrier protein] => acyl carrier protein + Acetoacetyl-ACP + CO2 in the cytoplasm. beta-ketoacyl-ACP synthase (EC 2.3.1.41), encoded by ((IAI_RS0117365 or IAI_RS0129635) and (IAI_RS0119045 or IAI_RS0119300)) or IAI_RS0108405 or WP_024082598.1 or WP_017149259.1.
- Acetoacetyl-ACP + H+ + NADPH <=> (3R)-3-Hydroxyacyl-[acyl-carrier protein] + NADP+ in the cytoplasm. 3-oxoacyl-[acyl-carrier-protein] reductase (n-C4:0) (EC 1.1.1.100), encoded by IAI_RS0127585 or IAI_RS0126010 or IAI_RS0117375.
- (3R)-3-Hydroxyacyl-[acyl-carrier protein] => But-2-enoyl-[acyl-carrier protein] + H2O in the cytoplasm. 3-hydroxyacyl-[acyl-carrier-protein] dehydratase (n-C4:0) (EC 4.2.1.59), no gene assigned.
- But-2-enoyl-[acyl-carrier protein] + H+ + NADH => Butyryl-ACP (n-C4:0ACP) + NAD+ in the cytoplasm. enoyl-[acyl-carrier-protein] reductase (NADH) (n-C4:0) (EC 1.3.1.9), encoded by IAI_RS0109455.
- Butyryl-ACP (n-C4:0ACP) + H+ + Malonyl-[acyl-carrier protein] => 3-Oxohexanoyl-[acyl-carrier protein] + acyl carrier protein + CO2 in the cytoplasm. 3-oxoacyl-[acyl-carrier-protein] synthase (n-C6:0) (EC 2.3.1.41), encoded by ((IAI_RS0119045 or IAI_RS0119300) and (IAI_RS0129635 or IAI_RS0117365)) or IAI_RS0108405 or WP_017149259.1 or WP_024082598.1.
- 3-Oxohexanoyl-[acyl-carrier protein] + H+ + NADPH <=> (R)-3-Hydroxyhexanoyl-[acyl-carrier protein] + NADP+ in the cytoplasm. 3-oxoacyl-[acyl-carrier-protein] reductase (n-C6:0) (EC 1.1.1.100), encoded by IAI_RS0126010 or IAI_RS0127585 or IAI_RS0117375.
- (R)-3-Hydroxyhexanoyl-[acyl-carrier protein] => H2O + trans-Hex-2-enoyl-[acyl-carrier protein] in the cytoplasm. 3-hydroxyacyl-[acyl-carrier-protein] dehydratase (n-C6:0) (EC 4.2.1.59), no gene assigned.
- H+ + NADH + trans-Hex-2-enoyl-[acyl-carrier protein] => Hexanoyl-ACP (n-C6:0ACP) + NAD+ in the cytoplasm. enoyl-[acyl-carrier-protein] reductase (NADH) (n-C6:0) (EC 1.3.1.9), encoded by IAI_RS0109455.
- H+ + Hexanoyl-ACP (n-C6:0ACP) + Malonyl-[acyl-carrier protein] => 3-Oxooctanoyl-[acyl-carrier protein] + acyl carrier protein + CO2 in the cytoplasm. 3-oxoacyl-[acyl-carrier-protein] synthase (n-C8:0) (EC 2.3.1.41), encoded by ((IAI_RS0129635 or IAI_RS0117365) and (IAI_RS0119300 or IAI_RS0119045)) or IAI_RS0108405 or WP_024082598.1 or WP_017149259.1.
- 3-Oxooctanoyl-[acyl-carrier protein] + H+ + NADPH <=> (R)-3-Hydroxyoctanoyl-[acyl-carrier protein] + NADP+ in the cytoplasm. 3-oxoacyl-[acyl-carrier-protein] reductase (n-C8:0) (EC 1.1.1.100), encoded by IAI_RS0126010 or IAI_RS0127585 or IAI_RS0117375.
- (R)-3-Hydroxyoctanoyl-[acyl-carrier protein] => H2O + trans-Oct-2-enoyl-[acyl-carrier protein] in the cytoplasm. 3-hydroxyacyl-[acyl-carrier-protein] dehydratase (n-C8:0) (EC 4.2.1.59), no gene assigned.
- H+ + NADH + trans-Oct-2-enoyl-[acyl-carrier protein] => NAD+ + Octanoyl-ACP (n-C8:0ACP) in the cytoplasm. enoyl-[acyl-carrier-protein] reductase (NADH) (n-C8:0) (EC 1.3.1.9), encoded by IAI_RS0109455.
- H+ + Malonyl-[acyl-carrier protein] + Octanoyl-ACP (n-C8:0ACP) => 3-Oxodecanoyl-[acyl-carrier protein] + acyl carrier protein + CO2 in the cytoplasm. 3-oxoacyl-[acyl-carrier-protein] synthase (n-C10:0) (EC 2.3.1.41), encoded by ((IAI_RS0119300 or IAI_RS0119045) and (IAI_RS0129635 or IAI_RS0117365)) or IAI_RS0108405 or WP_024082598.1 or WP_017149259.1.
- 3-Oxodecanoyl-[acyl-carrier protein] + H+ + NADPH <=> (R)-3-Hydroxydecanoyl-[acyl-carrier protein] + NADP+ in the cytoplasm. 3-oxoacyl-[acyl-carrier-protein] reductase (n-C10:0) (EC 1.1.1.100), encoded by IAI_RS0126010 or IAI_RS0127585 or IAI_RS0117375.
- (R)-3-Hydroxydecanoyl-[acyl-carrier protein] => H2O + trans-Dec-2-enoyl-[acyl-carrier protein] in the cytoplasm. 3-hydroxyacyl-[acyl-carrier-protein] dehydratase (n-C10:0) (EC 4.2.1.59), no gene assigned.
- H+ + NADH + trans-Dec-2-enoyl-[acyl-carrier protein] => Decanoyl-ACP (n-C10:0ACP) + NAD+ in the cytoplasm. enoyl-[acyl-carrier-protein] reductase (NADH) (n-C10:0) (EC 1.3.1.9), encoded by IAI_RS0109455.
- Decanoyl-ACP (n-C10:0ACP) + H+ + Malonyl-[acyl-carrier protein] => 3-Oxododecanoyl-[acyl-carrier protein] + acyl carrier protein + CO2 in the cytoplasm. 3-oxoacyl-[acyl-carrier-protein] synthase (n-C12:0) (EC 2.3.1.41), encoded by ((IAI_RS0129635 or IAI_RS0117365) and (IAI_RS0119300 or IAI_RS0119045)) or IAI_RS0108405 or WP_024082598.1 or WP_017149259.1.
- 3-Oxododecanoyl-[acyl-carrier protein] + H+ + NADPH <=> (R)-3-Hydroxydodecanoyl-[acyl-carrier protein] + NADP+ in the cytoplasm. 3-oxoacyl-[acyl-carrier-protein] reductase (n-C12:0) (EC 1.1.1.100), encoded by IAI_RS0117375 or IAI_RS0126010 or IAI_RS0127585.
- (R)-3-Hydroxydodecanoyl-[acyl-carrier protein] => H2O + trans-Dodec-2-enoyl-[acyl-carrier protein] in the cytoplasm. 3-hydroxyacyl-[acyl-carrier-protein] dehydratase (n-C12:0) (EC 4.2.1.59), no gene assigned.
- H+ + NADH + trans-Dodec-2-enoyl-[acyl-carrier protein] => Dodecanoyl-ACP (n-C12:0ACP) + NAD+ in the cytoplasm. enoyl-[acyl-carrier-protein] reductase (NADH) (n-C12:0) (EC 1.3.1.9), encoded by IAI_RS0109455.
- Dodecanoyl-ACP (n-C12:0ACP) + H+ + Malonyl-[acyl-carrier protein] => 3-Oxotetradecanoyl-[acyl-carrier protein] + acyl carrier protein + CO2 in the cytoplasm. 3-oxoacyl-[acyl-carrier-protein] synthase (n-C14:0) (EC 2.3.1.41), encoded by ((IAI_RS0117365 or IAI_RS0129635) and (IAI_RS0119045 or IAI_RS0119300)) or IAI_RS0108405 or WP_017149259.1 or WP_024082598.1.
- 3-Oxotetradecanoyl-[acyl-carrier protein] + H+ + NADPH <=> (R)-3-Hydroxytetradecanoyl-[acyl-carrier protein] + NADP+ in the cytoplasm. 3-oxoacyl-[acyl-carrier-protein] reductase (n-C14:0) (EC 1.1.1.100), encoded by IAI_RS0117375 or IAI_RS0127585 or IAI_RS0126010.
- (R)-3-Hydroxytetradecanoyl-[acyl-carrier protein] => H2O + trans-Tetradec-2-enoyl-[acyl-carrier protein] in the cytoplasm. 3-hydroxyacyl-[acyl-carrier-protein] dehydratase (n-C14:0) (EC 4.2.1.59), no gene assigned.
- H+ + NADH + trans-Tetradec-2-enoyl-[acyl-carrier protein] => Myristoyl-ACP (n-C14:0ACP) + NAD+ in the cytoplasm. enoyl-[acyl-carrier-protein] reductase (NADH) (n-C14:0) (EC 1.3.1.9), encoded by IAI_RS0109455.
- H+ + Malonyl-[acyl-carrier protein] + Myristoyl-ACP (n-C14:0ACP) => 3-Oxohexadecanoyl-[acyl-carrier protein] + acyl carrier protein + CO2 in the cytoplasm. 3-oxoacyl-[acyl-carrier-protein] synthase (n-C16:0) (EC 2.3.1.41), encoded by ((IAI_RS0119300 or IAI_RS0119045) and (IAI_RS0129635 or IAI_RS0117365)) or IAI_RS0108405 or WP_024082598.1 or WP_017149259.1.
- 3-Oxohexadecanoyl-[acyl-carrier protein] + H+ + NADPH <=> R-3-hydroxypalmitoyl-[acyl-carrier protein] + NADP+ in the cytoplasm. 3-oxoacyl-[acyl-carrier-protein] reductase (n-C16:0) (EC 1.1.1.100), encoded by IAI_RS0117375 or IAI_RS0126010 or IAI_RS0127585.
- arachidyl coenzyme A + H2O <=> arachidate + CoA + H+ in the cytoplasm. Palmitoyl Coenzyme A Hydrolase, encoded by WP_019727053.1.
- docosanoylcoa + H2O <=> CoA + Behenic acid + H+ in the cytoplasm. Palmitoyl Coenzyme A Hydrolase, encoded by WP_009876912.1 or IAI_RS0120720 or IAI_RS0114700 or WP_007182551.1.
- H2O + tetracosanoyl-CoA (n-C24:0CoA) <=> CoA + H+ + lignocerate in the cytoplasm. Palmitoyl Coenzyme A Hydrolase (EC 3.1.2.2), encoded by WP_009876912.1 or IAI_RS0114700 or IAI_RS0120720 or WP_007182551.1.
- H2O + nervonyl coenzyme A <=> CoA + H+ + nervonate in the cytoplasm. RE3237, encoded by WP_007182551.1 or WP_009876912.1 or IAI_RS0114700 or IAI_RS0120720.
- 11-cis-eicosenoyl-CoA + H2O <=> Eicosenoic acid + CoA + H+ in the cytoplasm. RE3238, encoded by WP_009876912.1 or IAI_RS0114700 or IAI_RS0120720 or WP_007182551.1.
- cis-13-docosenoyl-CoA + H2O <=> CoA + docosenoic acid (C22:1) + H+ in the cytoplasm. RE3239, encoded by IAI_RS0114700 or IAI_RS0120720 or WP_009876912.1 or WP_007182551.1.